Cysteine and methionine metabolism in Eubacterium rectale DSM 17629
Subsystem of Path2Models BMID000000142384, a genome-scale metabolic model of Eubacterium rectale DSM 17629. It holds 28 reactions and 22 genes.
The model assigns no subsystems; reactions are grouped by the KEGG pathway of their KEGG reaction, so a group may be only a fragment of its pathway. Arrows are two-way because the pipeline did not curate directions.

- ATP + L-aspartate(1-) ⇌ 4-phosphonato-L-aspartic acid(2-) + ADP in the intracellular. ATP:L-aspartate 4-phosphotransferase (EC 2.7.2.4), encoded by EUR_24790.
- H(+) + 4-phosphonato-L-aspartic acid(2-) + NADPH ⇌ L-aspartate 4-semialdehyde + NADP(+) + phosphate in the intracellular. L-Aspartate-4-semialdehyde:NADP+ oxidoreductase (phosphorylating) (EC 1.2.1.11), encoded by EUR_17310.
- H(+) + NADH(2-) + L-aspartate 4-semialdehyde ⇌ L-homoserine zwitterion + NAD(+) in the intracellular. L-Homoserine:NAD+ oxidoreductase (EC 1.1.1.3), encoded by EUR_03420.
- H(+) + L-aspartate 4-semialdehyde + NADPH ⇌ L-homoserine zwitterion + NADP(+) in the intracellular. L-homoserine:NADP+ oxidoreductase (EC 1.1.1.3), encoded by EUR_03420.
- CoA + O-succinyl-L-homoserinate(1-) ⇌ L-homoserine zwitterion + succinyl-CoA(5-) in the intracellular. Succinyl-CoA:L-homoserine O-succinyltransferase (EC 2.3.1.46), encoded by EUR_17880.
- H(+) + NADH(2-) + 3-mercaptopyruvate ⇌ NAD(+) + 3-Mercaptolactate in the intracellular. 3-Mercaptolactate:NAD+ oxidoreductase (EC 1.1.1.27), encoded by EUR_27930.
- adenine + 5-S-methyl-5-thio-alpha-D-ribofuranose ⇌ 5'-S-methyl-5'-thioadenosine + H2O in the intracellular. Methylthioadenosine methylthioribohydrolase (EC 3.2.2.16, 3.2.2.9), encoded by EUR_25470.
- H(+) + spermidine(3+) + 5'-S-methyl-5'-thioadenosine ⇌ putrescine + S-adenosylmethioninaminium in the intracellular. S-adenosylmethioninamine:putrescine 3-aminopropyltransferase (EC 2.5.1.16), encoded by EUR_04850.
- H(+) + 5'-S-methyl-5'-thioadenosine + spermine(4+) ⇌ spermidine(3+) + S-adenosylmethioninaminium in the intracellular. S-adenosylmethioninamine:spermidine 3-aminopropyltransferase (EC 2.5.1.16, 2.5.1.22), encoded by EUR_04850.
- H2O + L-cystathionine dizwitterion ⇌ homocysteine zwitterion + NH4(+) + pyruvate in the intracellular. L-cystathionine L-homocysteine-lyase (deaminating; pyruvate-forming) (EC 4.4.1.8), encoded by EUR_27950.
- L-methionine zwitterion + (6S)-5,6,7,8-tetrahydrofolate ⇌ homocysteine zwitterion + 5-methyltetrahydrofolate(2-) in the intracellular. 5-Methyltetrahydrofolate:L-homocysteine S-methyltransferase (EC 2.1.1.13, 2.1.1.14), encoded by EUR_10190.
- homocysteine zwitterion + (S)-4,5-dihydroxypentane-2,3-dione ⇌ S-(5-deoxy-D-ribos-5-yl)-L-homocysteine zwitterion in the intracellular. S-(5-deoxy-D-ribos-5-yl)-L-homocysteine homocysteine-lyase [(4S)-4,5-dihydroxypentan-2,3-dione-forming] (EC 4.4.1.21), encoded by EUR_25460.
- adenine + S-(5-deoxy-D-ribos-5-yl)-L-homocysteine zwitterion ⇌ S-adenosyl-L-homocysteine + H2O in the intracellular. S-Adenosyl-L-homocysteine homocysteinylribohydrolase (EC 3.2.2.9), encoded by EUR_25470.
- H(+) + a DNA 5-methylcytosine + S-adenosyl-L-homocysteine ⇌ DNA-Cytosines + S-adenosyl-L-methionine in the intracellular. S-Adenosyl-L-methionine:DNA (cytosine-5-)-methyltransferase (EC 2.1.1.37), encoded by EUR_15350 or EUR_23740.
- H2O + ATP + L-methionine zwitterion ⇌ diphosphate(3-) + S-adenosyl-L-methionine + phosphate in the intracellular. ATP:L-methionine S-adenosyltransferase (EC 2.5.1.6), encoded by EUR_01140.
- H(+) + S-adenosyl-L-homocysteine + L-methionine zwitterion ⇌ homocysteine zwitterion + S-adenosyl-L-methionine in the intracellular. S-Adenosyl-L-methionine:L-homocysteine S-methyltransferase (EC 2.1.1.-, 2.1.1.10), encoded by EUR_10190.
- O-acetyl-L-homoserine zwitterion + hydrogen sulfide ⇌ homocysteine zwitterion + acetate in the intracellular. O-acetyl-L-homoserine:hydrogen sulfide S-(3-amino-3-carboxypropyl)transferase (EC 2.5.1.49, 4.2.99.10, 4.2.99.8), encoded by EUR_10160 or EUR_19510 or EUR_19630.
- acetate + L-cysteine zwitterion ⇌ O-acetyl-L-serine zwitterion + hydrogen sulfide in the intracellular. O3-acetyl-L-serine:hydrogen-sulfide 2-amino-2-carboxyethyltransferase (EC 2.5.1.47, 2.5.1.49, 2.5.1.65, 4.2.99.8), encoded by EUR_26550 or EUR_32080.
- CoA + O-acetyl-L-serine zwitterion ⇌ acetyl-CoA(4-) + L-serine in the intracellular. acetyl-CoA:L-serine O-acetyltransferase (EC 2.3.1.30), encoded by EUR_18680 or EUR_18800 or EUR_19020.
- H2O + L-cysteine zwitterion ⇌ H(+) + NH4(+) + pyruvate + hydrogen sulfide in the intracellular. L-Cysteine hydrogen-sulfide-lyase (deaminating; pyruvate-forming) (EC 4.1.99.1, 4.4.1.1, 4.4.1.8), encoded by EUR_27950.
- H2O + L-cystine zwitterion ⇌ NH4(+) + pyruvate + 3-disulfanyl-L-alanine zwitterion in the intracellular. L-Cystine L-Cysteine-lyase (deaminating) (EC 4.4.1.1, 4.4.1.8), encoded by EUR_27950.
- H(+) + thioredoxin + trioxidosulfanidosulfate(1-) + O-acetyl-L-homoserine zwitterion ⇌ homocysteine zwitterion + thioredoxin disulfide + acetate + HSO(3)(-) in the intracellular. O-acetyl-L-homoserine acetate-lyase (L-homocysteine forming) (EC 2.5.1.49), encoded by EUR_10160 or EUR_19510 or EUR_19630.
- homocysteine zwitterion + betaine ⇌ N,N-dimethylglycine zwitterion + L-methionine zwitterion in the intracellular. Trimethylaminoacetate:L-homosysteine S-methyltransferase (EC 2.1.1.5), encoded by EUR_10190.
- homocysteine zwitterion + 5-methyltetrahydropteroyltri-L-glutamate(4-) ⇌ tetrahydropteroyltri-L-glutamate(4-) + L-methionine zwitterion in the intracellular. 5-Methyltetrahydropteroyltri-L-glutamate:L-homocysteine S-methyltransferase (EC 2.1.1.14), encoded by EUR_10190.
- 2-oxoglutarate + L-cysteate(1-) ⇌ 3-sulfonatopyruvate(2-) + L-glutamate in the intracellular. L-cysteate:2-oxoglutarate aminotransferase (EC 2.6.1.1), encoded by EUR_01980.
- 2-oxoglutarate + 3-sulfino-L-alanine ⇌ 3-sulfinyl-pyruvate + L-glutamate in the intracellular. 3-sulfino-L-alanine:2-oxoglutarate aminotransferase (EC 2.6.1.-, 2.6.1.1), encoded by EUR_01980.
- 2-oxoglutarate + L-cysteine zwitterion ⇌ 3-mercaptopyruvate + L-glutamate in the intracellular. L-Cysteine:2-oxoglutarate aminotransferase (EC 2.6.1.1, 2.6.1.3), encoded by EUR_01980.
- 2-oxoglutarate + L-cysteine zwitterion ⇌ 3-mercaptopyruvate + glutamate(1-) in the intracellular. L-cysteine:2-oxoglutarate aminotransferase (EC 2.6.1.1), encoded by EUR_01980.

Genes: EUR_24790, EUR_17310, EUR_03420, EUR_25470, EUR_04850, EUR_10190, EUR_27950, EUR_01140, EUR_15350, EUR_23740, EUR_25460, EUR_26550, EUR_32080, EUR_18680, EUR_18800, EUR_19020, EUR_01980, EUR_27930, EUR_17880, EUR_10160, EUR_19510, EUR_19630